Lysine degradation in [Clostridium] sp. CAG:964 (metagenomic species pangenome msp_0839)
Subsystem of Gut microbiome atlas model msp_0839, a genome-scale metabolic model of [Clostridium] sp. CAG:964 (metagenomic species pangenome msp_0839). It holds 4 reactions.
The model file names no subsystems; reactions are grouped by the subsystem or pathway that their identifiers have in BiGG, VMH, KEGG or MetaCyc, so a group may be only a fragment of its pathway.

1. L-Lysine carboxy-lyase (rxn00322), EC 4.1.1.18
   L-Lysine + H+ -> CO2 + Cadaverine  (cytosol)

2. L-3-Aminobutyryl-CoA ammonia-lyase (rxn02170), EC 4.3.1.14
   L-3-Aminobutyryl-CoA -> NH3 + Crotonyl-CoA  (cytosol)

3. 5,10-Methylenetetrahydrofolate:glycine hydroxymethyltransferase (rxn02351), EC 2.1.2.1, 4.1.2.-
   Glycine + 4-Trimethylammoniobutanal <-> 3-Hydroxy-N6,N6,N6-trimethyl-L-lysine  (cytosol)

4. L-erythro-3,5-diaminohexanoate:NAD+ oxidoreductase (deaminating) (rxn02403), EC 1.4.1.11
   NADH + NH3 + H+ + (S)-5-Amino-3-oxohexanoate -> H2O + NAD + (3S,5S)-3,5-Diaminocaproate  (cytosol)